Butanoate metabolism in Bifidobacterium dentium
Subsystem of 1689.18 (emmamglass/PATHGENN), a genome-scale metabolic model of Bifidobacterium dentium. It holds 4 reactions and 3 genes.
The model file names no subsystems; reactions are grouped by the subsystem or pathway that their identifiers have in BiGG, VMH, KEGG or MetaCyc, so a group may be only a fragment of its pathway.
Gene identifiers with a prefix, such as bde:BDP_2141, appear to be sequence matches in KEGG and can belong to other species.

1. 4-Hydroxybutanoate:NAD+ oxidoreductase, EC 1.1.1.61, 1.2.1.16
   4-Oxobutanoate + NADH + H+ <=> 4-Hydroxybutanoate + NAD  (cytosol)
   Genes: bde:BDP_2141

2. butanal dehydrogenase, EC 1.2.1.10, 1.2.1.57, 1.2.1.87
   Butanal + NAD + CoA <=> Butyryl-CoA + NADH + H+  (cytosol)
   Genes: bde:BDP_0426

3. rxn02527, EC 1.1.1.-
   NADH + H+ + Butanal <=> n-Butanol + NAD  (cytosol)
   Genes: spoa:EQM13_03050

4. ENZRXN-201-RXN, EC 1.1.1.-
   NADPH + H+ + Butanal <=> NADP + n-Butanol  (cytosol)
   Genes: spoa:EQM13_03050

Genes: bde:BDP_2141, bde:BDP_0426, spoa:EQM13_03050